AGORA2 Staphylococcus aureus M1167: Arginine and proline metabolism
Organism: Staphylococcus aureus M1167
24 reactions and 25 genes.

reaction | equation | compartment | EC | gene rule | PMID
5DOAN: 5-deoxyadenosine nuclosidase | 5-Deoxyadenosine + H2O => 5-deoxyribose + Adenine | cytosol | - | - | -
ACOTA: acetylornithine transaminase | N(2)-acetyl-L-ornithine + 2-Oxoglutarate <=> 2-acetamido-5-oxopentanoate + L-glutamate | cytosol | 2.6.1.11 | 1158471.3.132_7.peg | -
ORNTAC: ornithine transacetylase | N(2)-acetyl-L-ornithine + L-glutamate <=> N-acetyl-L-glutamate(2-) + Ornithine | cytosol | 2.3.1.35 | 1158471.3.1945_17.peg | -
ACGK: acetylglutamate kinase | N-acetyl-L-glutamate(2-) + ATP => N-acetyl-L-gamma-glutamyl phosphate(3-) + ADP | cytosol | 2.7.2.8 | 1158471.3.131_19_1.peg | -
ORNTA: ornithine transaminase | 2-Oxoglutarate + Ornithine => L-Glutamate 5-semialdehyde + L-glutamate | cytosol | 2.6.1.13 | U5W_RS04730 | -
ADMDC: Adenosylmethionine Decarboxylase | S-Adenosyl-L-methionine + H+ => S-Adenosylmethioninamine + CO2 | cytosol | 4.1.1.50 | - | -
ALPHNH: allophanate hydrolase | Allophanate + H2O + 3 H+ => 2 CO2 + 2 Ammonium | cytosol | 3.5.1.54 | (U5W_RS07275 or U5W_RS11440) and (U5W_RS11435 or U5W_RS07280) | -
AMID: amidase | 4-Guanidinobutanamide + H2O => 4-Guanidinobutanoate + Ammonium | cytosol | 3.5.1.4 | U5W_RS13915 | -
AMID2: amidase | H2O + 2-Phenylacetamide => Ammonium + phenylacetate | cytosol | 3.5.1.4 | U5W_RS13915 | -
AMID4: amidase | Acetamide + H2O => Acetate + Ammonium | cytosol | 3.5.1.4 | U5W_RS13915 | -
AMID5: amidase | Acrylamide + H2O => acrylate + Ammonium | cytosol | 3.5.1.4 | U5W_RS13915 | -
ARGDA: Arginine deiminase | L-arginine + H2O => L-citrulline + Ammonium | cytosol | 3.5.3.6 | U5W_RS16885 | -
ARGDC: arginine decarboxylase | L-arginine + H+ => agmatinium(2+) + CO2 | cytosol | 4.1.1.19 | U5W_RS06050 | -
AGMT: agmatinase | agmatinium(2+) + H2O => Putrescine + Urea | cytosol | 3.5.3.11 | - | -
UREA: urease | H2O + 2 H+ + Urea => CO2 + 2 Ammonium | cytosol | 3.5.1.5 | (U5W_RS15195 and U5W_RS15190 and U5W_RS15185) or (U5W_RS15215 and U5W_RS15210 and U5W_RS15200 and U5W_RS15205) | -
CBMKr: Carbamate kinase | ATP + CO2 + Ammonium <=> ADP + Carbamoyl phosphate + 2 H+ | cytosol | 2.7.2.2 | U5W_RS09270 or U5W_RS16870 | -
EHGLAT: L-Erythro-4-Hydroxyglutamate:2-Oxoglutarate Aminotransferase | 2-Oxoglutarate + erythro-4-hydroxy-L-glutamate(1-) => 4-hydroxy-2-oxoglutarate(2-) + L-glutamate | cytosol | 2.6.1.1 | U5W_RS13260 | -
MTAN: methylthioadenosine nucleosidase | 5-Methylthioadenosine + H2O => 5-Methylthio-D-ribose + Adenine | cytosol | 3.2.2.16 | U5W_RS11385 and U5W_RS11385 | -
NOS1: Nitric Oxide Synthase (Intermediate Forming) | L-arginine + H+ + NADPH + O2 => H2O + NADP+ + N-(omega)-Hydroxyarginine | cytosol | 1.14.13.39 | U5W_RS13155 | -
NWHARGOX: N-(omega)-Hydroxyarginine,NADPH:oxygen oxidoreductase (nitric-oxide-forming) | NADPH + 2 N-(omega)-Hydroxyarginine + 2 O2 => 2 L-citrulline + 2 H2O + H+ + NADP+ + 2 Nitric oxide | cytosol | 1.14.13.165 | U5W_RS13155 | -
P5CRyr: L-ProlineNADP+ 5-oxidoreductase | NADP+ + L-proline <=> 1-Pyrroline-5-carboxylate + 2 H+ + NADPH | cytosol | 1.5.1.2 | U5W_RS10920 | -
PRO1x: L-ProlineNAD+ 5-Oxidoreductase | NAD+ + L-proline => 1-Pyrroline-5-carboxylate + 2 H+ + NADH | cytosol | 1.5.1.2, 1.5.99.8 | U5W_RS10920 | -
PROD2: Proline Dehydrogenase | FAD + L-proline => 1-Pyrroline-5-carboxylate + FADH2 + H+ | cytosol | 1.5.-.-, 1.5.99.8 | U5W_RS12215 | -
PROD3: Proline dehydrogenase (trans-4-Hydroxy-L-proline) | trans-4-hydroxy-L-proline + FAD <=> L-1-Pyrroline-3-hydroxy-5-carboxylate + FADH2 + H+ | cytosol | 1.5.99.8 | U5W_RS12215 | -